One subsystem of Citrobacter sp. 30_2 (cgj-tang/MAMBO_MCMC_run), a genome-scale metabolic model of Citrobacter sp.: 3 reactions and 9 genes.
The model file names no subsystems; reactions are grouped by the subsystem or pathway that their identifiers have in BiGG, VMH, KEGG or MetaCyc, so a group may be only a fragment of its pathway.

- (S)-2-Acetolactate + Thiamine diphosphate <-> Hydroxy ethyl Thiamin diphosphate + pyruvate in the cytosol. 2-Acetolactate pyruvate-lyase (carboxylating) (EC 2.2.1.6), encoded by (469595.3.peg.3389 [g68] and 469595.3.peg.3390 [g69]) or (469595.3.peg.3905 [g70] and 469595.3.peg.3906 [g71]) or (469595.3.peg.4604 [g72] and 469595.3.peg.4605 [g73]).
- L-Glutamate 5-semialdehyde + H2O + NAD+ -> L-glutamate(1-) + 2 H+ + NADH in the cytosol. 1-pyrroline-5-carboxylate dehydrogenase (EC 1.5.1.12), encoded by 0000000.0.peg.1631 [g923].
- N(2)-acetyl-L-ornithine + L-glutamate(1-) <-> N-acetyl-L-glutamate(2-) + Ornithine in the cytosol. ornithine transacetylase (EC 2.3.1.35), encoded by 469595.3.peg.2465 [g920] or 469595.3.peg.4590 [g921].

Subsystem: Amino Acid Metabolism